# Cardiolipin Biosynthesis CL(18:0/16:1(9Z)/20:4(5Z,8Z,11Z,14Z)/20:4(5Z,8Z,11Z,14Z)) (SMP0069447, PW070460)

Organism: Mus musculus
Category: Metabolic

## Reactions and transport
1. NADH + Dihydroxyacetone phosphate + Hydrogen Ion => NAD + Glycerol 3-phosphate; enzyme: Glycerol-3-phosphate dehydrogenase [NAD(+)], cytoplasmic (Gpd1)
2. Stearoyl-CoA + Glycerol 3-phosphate => Coenzyme A + LPA(18:0/0:0); enzyme: Glycerol-3-phosphate acyltransferase 1, mitochondrial (Gpam)
3. LPA(18:0/0:0) + Palmitoleyl-CoA => Coenzyme A + PA(18:0/16:1(9Z)); enzyme: 1-acyl-sn-glycerol-3-phosphate acyltransferase epsilon (Agpat5)
4. Transport: PA(18:0/16:1(9Z)) [Mitochondrial Outer Membrane] => PA(18:0/16:1(9Z)) [Mitochondrial Inner Membrane]
5. Cytidine triphosphate + PA(18:0/16:1(9Z)) => Pyrophosphate + CDP-DG(18:0/16:1(9Z)); enzyme: Phosphatidate cytidylyltransferase 2 (Cds2); EC 2.7.7.41
6. CDP-DG(18:0/16:1(9Z)) + Glycerol 3-phosphate => Cytidine monophosphate + PGP(18:0/16:1(9Z)); enzyme: CDP-diacylglycerol--glycerol-3-phosphate 3-phosphatidyltransferase, mitochondrial (Pgs1); EC 2.7.8.5
7. Water + PGP(18:0/16:1(9Z)) => PG(18:0/16:1(9Z)) + Phosphate; enzyme: Phosphatidylglycerophosphatase and protein-tyrosine phosphatase 1 (Ptpmt1)
8. PG(18:0/16:1(9Z)) + CDP-DG(20:4(5Z,8Z,11Z,14Z)/20:4(5Z,8Z,11Z,14Z)) => Cytidine monophosphate + CL(18:0/16:1(9Z)/20:4(5Z,8Z,11Z,14Z)/20:4(5Z,8Z,11Z,14Z)); enzyme: Cardiolipin synthase (CMP-forming) (Crls1)

## Linked pathways
Glycolysis via Dihydroxyacetone phosphate

## Proteins
Glycerol-3-phosphate acyltransferase 1, mitochondrial (Gpam, Q61586); Phosphatidylglycerophosphatase and protein-tyrosine phosphatase 1 (Ptpmt1, Q66GT5); CDP-diacylglycerol--glycerol-3-phosphate 3-phosphatidyltransferase, mitochondrial (Pgs1, Q8BHF7); Phosphatidate cytidylyltransferase 2 (Cds2, Q99L43); 1-acyl-sn-glycerol-3-phosphate acyltransferase epsilon (Agpat5, Q9D1E8); Cardiolipin synthase (CMP-forming) (Crls1, Q80ZM8); Glycerol-3-phosphate dehydrogenase [NAD(+)], cytoplasmic (Gpd1, P13707)

## Metabolites
CDP-DG(18:0/16:1(9Z)); CDP-DG(20:4(5Z,8Z,11Z,14Z)/20:4(5Z,8Z,11Z,14Z)); CL(18:0/16:1(9Z)/20:4(5Z,8Z,11Z,14Z)/20:4(5Z,8Z,11Z,14Z)); Coenzyme A; Cytidine monophosphate; Cytidine triphosphate; Dihydroxyacetone phosphate; Glycerol 3-phosphate; Hydrogen Ion; LPA(18:0/0:0); NAD; NADH; PA(18:0/16:1(9Z)); PG(18:0/16:1(9Z)); PGP(18:0/16:1(9Z)); Palmitoleyl-CoA; Phosphate; Pyrophosphate; Stearoyl-CoA; Water

## Description
Cardiolipin (CL) is an important component of the inner mitochondrial membrane where it constitutes about 20% of the total lipid composition. It is essential for the optimal function of numerous enzymes that are involved in mitochondrial energy metabolism (Wikipedia). Cardiolipin biosynthesis occurs mainly in the mitochondria, but there also exists an alternative synthesis route for CDP-diacylglycerol that takes place in the endoplasmic reticulum. This second route may supplement this pathway. All membrane-localized enzymes are coloured dark green in the image. First, dihydroxyacetone phosphate (or glycerone phosphate) from glycolysis is used by the cytosolic enzyme glycerol-3-phosphate dehydrogenase [NAD(+)] to synthesize sn-glycerol 3-phosphate. Second, the mitochondrial outer membrane enzyme glycerol-3-phosphate acyltransferase esterifies an acyl-group to the sn-1 position of sn-glycerol 3-phosphate to form 1-acyl-sn-glycerol 3-phosphate (lysophosphatidic acid or LPA). Third, the enzyme 1-acyl-sn-glycerol-3-phosphate acyltransferase converts LPA into phosphatidic acid (PA or 1,2-diacyl-sn-glycerol 3-phosphate) by esterifying an acyl-group to the sn-2 position of the glycerol backbone. PA is then transferred to the inner mitochondrial membrane to continue cardiolipin synthesis. Fourth, magnesium-dependent phosphatidate cytidylyltransferase catalyzes the conversion of PA into CDP-diacylglycerol. Fifth, CDP-diacylglycerol--glycerol-3-phosphate 3-phosphatidyltransferase synthesizes phosphatidylglycerophosphate (PGP). Sixth, phosphatidylglycerophosphatase and protein-tyrosine phosphatase dephosphorylates PGP to form phosphatidylglycerol (PG). Last, cardiolipin synthase catalyzes the synthesis of cardiolipin by transferring a phosphatidyl group from a second CDP-diacylglycerol to PG. It requires a divalent metal cation cofactor.